One subsystem of B_producta (DriesClose/Validation-PaRMMoSaHN), a genome-scale metabolic model of an organism or community that the file does not name: 57 reactions and 4 genes.

1. 2,5-dioxopentanoate:NADP+ 5-oxidoreductase, EC 1.2.1.3, 1.1.1.70
   H2O + NADP + 2,5-Dioxopentanoate <-> 2 H+ + 2-Oxoglutarate + NADPH  (cytosol)
   Genes: OCPOBL_10960 or OCPOBL_13455

2. Formyl-CoA hydrolase, EC 3.1.2.10
   H2O + Formyl-CoA -> 2 H+ + Formate + CoA  (cytosol)

3. Acetaldehyde:NAD+ oxidoreductase, EC 1.2.1.3, 1.1.1.70
   H2O + NAD + Acetaldehyde -> 2 H+ + NADH + Acetate  (cytosol)
   Genes: OCPOBL_10960 or OCPOBL_13455

4. 3-aminopropanal:NAD+ oxidoreductase, EC 1.2.1.3, 1.1.1.70
   2 H+ + NADH + beta-Alanine <-> H2O + NAD + 3-Aminopropanal  (cytosol)
   Genes: OCPOBL_10960 or OCPOBL_13455

5. Butanoate:CoA ligase (AMP-forming), EC 6.2.1.2, 6.2.1.3
   ATP + CoA + Butyrate -> PPi + H+ + AMP + Butyryl-CoA  (cytosol)
   Genes: OCPOBL_06055 or OCPOBL_27065

6. Palmitate:CoA ligase (AMP-forming), EC 6.2.1.2, 6.2.1.3
   ATP + CoA + Palmitate -> PPi + H+ + AMP + Palmitoyl-CoA  (cytosol)
   Genes: OCPOBL_06055 or OCPOBL_27065

7. D-Glyceraldehyde:NAD+ oxidoreductase, EC 1.2.1.3, 1.1.1.70
   H2O + NAD + D-Glyceraldehyde -> 2 H+ + NADH + Glycerate  (cytosol)
   Genes: OCPOBL_10960 or OCPOBL_13455

8. 4-Aminobutyraldehyde:NAD+ oxidoreductase, EC 1.2.1.3, 1.1.1.70
   H2O + NADP + 4-Aminobutanal -> 2 H+ + NADPH + GABA  (cytosol)
   Genes: OCPOBL_10960 or OCPOBL_13455

9. 4-aminobutanal:NAD+ 1-oxidoreductase, EC 1.2.1.3, 1.1.1.70
   H2O + NAD + 4-Aminobutanal -> 2 H+ + NADH + GABA  (cytosol)
   Genes: OCPOBL_10960 or OCPOBL_13455

10. Indole-3-acetaldehyde:NAD+ oxidoreductase, EC 1.2.1.3, 1.1.1.70
   H2O + NAD + Indoleacetaldehyde <-> 2 H+ + NADH + Indoleacetate  (cytosol)
   Genes: OCPOBL_10960 or OCPOBL_13455

11. 2-Propyn-1-al:NAD+ oxidoreductase, EC 1.2.1.3, 1.1.1.70
   H2O + NAD + 2-Propyn-1-al <-> 2 H+ + NADH + Propynoate  (cytosol)
   Genes: OCPOBL_10960 or OCPOBL_13455

12. D-Glucuronolactone:NAD+ oxidoreductase, EC 1.2.1.3, 1.1.1.70
   2 H2O + NAD + Glucurone -> 3 H+ + NADH + D-Glucarate  (cytosol)
   Genes: OCPOBL_10960 or OCPOBL_13455

13. 4-Trimethylammoniobutanal:NAD+ 1-oxidoreductase, EC 1.2.1.3, 1.1.1.70
   H2O + NAD + 4-Trimethylammoniobutanal <-> 2 H+ + NADH + gamma-butyrobetaine  (cytosol)
   Genes: OCPOBL_10960 or OCPOBL_13455

14. 3,4-Dihydroxyphenylacetaldehyde:NAD+ oxidoreductase, EC 1.2.1.3, 1.1.1.70
   H2O + NAD + Protocatechuatealdehyde <-> 2 H+ + NADH + Homoprotocatechuate  (cytosol)
   Genes: OCPOBL_10960 or OCPOBL_13455

15. (S)-Methylmalonate semialdehyde:NAD+ oxidoreductase, EC 1.2.1.3, 1.1.1.70
   H2O + NAD + 3-Oxo-2-methylpropanoate <-> 2 H+ + NADH + Methylmalonate  (cytosol)
   Genes: OCPOBL_10960 or OCPOBL_13455

16. Imidazole acetaldehyde:NAD+ oxidoreductase, EC 1.2.1.3, 1.1.1.70
   H2O + NAD + Imidazole acetaldehyde <-> 2 H+ + NADH + 4-Imidazoleacetate  (cytosol)
   Genes: OCPOBL_10960 or OCPOBL_13455

17. 3alpha,7alpha-Dihydroxy-5beta-cholestan-26-al:NAD+ oxidoreductase, EC 1.2.1.3, 1.1.1.70
   H2O + NAD + 3alpha,7alpha-Dihydroxy-5beta-cholestan-26-al <-> 2 H+ + NADH + 3alpha,7alpha-Dihydroxy-5beta-cholestanate  (cytosol)
   Genes: OCPOBL_10960 or OCPOBL_13455

18. 3,4-Dihydroxymandelaldehyde:NAD+ oxidoreductase, EC 1.2.1.3, 1.1.1.70
   H2O + NAD + 3,4-Dihydroxymandelaldehyde <-> 2 H+ + NADH + Dihydroxymandelic acid  (cytosol)
   Genes: OCPOBL_10960 or OCPOBL_13455

19. 3-Methoxy-4-hydroxyphenylglycolaldehyde:NAD+ oxidoreductase, EC 1.2.1.3, 1.1.1.70
   H2O + NAD + 3-Methoxy-4-hydroxyphenylglycolaldehyde <-> 2 H+ + NADH + Vanillylmandelic acid  (cytosol)
   Genes: OCPOBL_10960 or OCPOBL_13455

20. 5-Hydroxyindoleacetaldehyde:NAD+ oxidoreductase, EC 1.2.1.3, 1.1.1.70
   H2O + NAD + 5-Hydroxyindoleacetaldehyde <-> 2 H+ + NADH + 5-Hydroxyindoleacetate  (cytosol)
   Genes: OCPOBL_10960 or OCPOBL_13455

21. N4-Acetylaminobutanal:NAD+ oxidoreductase, EC 1.2.1.3, 1.1.1.70
   H2O + NAD + N4-Acetylaminobutanal <-> 2 H+ + NADH + 4-Acetamidobutanoate  (cytosol)
   Genes: OCPOBL_10960 or OCPOBL_13455

22. Chloroacetaldehyde:NAD+ oxidoreductase, EC 1.2.1.3, 1.1.1.70
   H2O + NAD + 2-Chloroethanal <-> 2 H+ + NADH + Chloroacetic acid  (cytosol)
   Genes: OCPOBL_10960 or OCPOBL_13455

23. Aldehyde:NAD+ oxidoreductase, EC 1.2.1.3, 1.1.1.70
   H2O + NAD + Perillaldehyde <-> 2 H+ + NADH + Perillic acid  (cytosol)
   Genes: OCPOBL_10960 or OCPOBL_13455

24. FACOAL140(ISO), EC 6.2.1.2, 6.2.1.3
   ATP + CoA + fa1 -> PPi + AMP + fa1coa  (cytosol)
   Genes: OCPOBL_06055 or OCPOBL_27065

25. FACOAL150(anteiso), EC 6.2.1.2, 6.2.1.3
   ATP + CoA + fa4 -> PPi + AMP + fa4coa  (cytosol)
   Genes: OCPOBL_06055 or OCPOBL_27065

26. FACOAL150(ISO), EC 6.2.1.2, 6.2.1.3
   ATP + CoA + fa3 -> PPi + AMP + fa3coa  (cytosol)
   Genes: OCPOBL_06055 or OCPOBL_27065

27. FACOAL160(ISO), EC 6.2.1.2, 6.2.1.3
   ATP + CoA + fa6 -> PPi + AMP + fa6coa  (cytosol)
   Genes: OCPOBL_06055 or OCPOBL_27065

28. FACOAL170(anteiso), EC 6.2.1.2, 6.2.1.3
   ATP + CoA + fa12 -> PPi + AMP + fa12coa  (cytosol)
   Genes: OCPOBL_06055 or OCPOBL_27065

29. FACOAL170(ISO), EC 6.2.1.2, 6.2.1.3
   ATP + CoA + fa11 -> PPi + AMP + fa11coa  (cytosol)
   Genes: OCPOBL_06055 or OCPOBL_27065

30. acyl-coenzyme A ligase, EC 6.2.1.2, 6.2.1.3
   ATP + CoA + Myristic acid -> PPi + H+ + AMP + Myristoyl-CoA  (cytosol)
   Genes: OCPOBL_06055 or OCPOBL_27065

31. fatty-acid-CoA ligase (decanoate transport via vectoral Co-A coupling), EC 6.2.1.2, 6.2.1.3
   ATP [cytosol] + CoA [cytosol] + H+ [extracellular space] + Decanoate [extracellular space] -> PPi [cytosol] + 2 H+ [cytosol] + AMP [cytosol] + Decanoyl-CoA [cytosol]
   Genes: OCPOBL_06055 or OCPOBL_27065

32. fatty-acid-CoA ligase (dodecanoate transport via vectoral Co-A coupling), EC 6.2.1.2, 6.2.1.3
   ATP [cytosol] + CoA [cytosol] + H+ [extracellular space] + ddca [extracellular space] -> PPi [cytosol] + 2 H+ [cytosol] + AMP [cytosol] + Lauroyl-CoA [cytosol]
   Genes: OCPOBL_06055 or OCPOBL_27065

33. fatty-acid-CoA ligase (tetradecanoate transport via vectoral Co-A coupling), EC 6.2.1.2, 6.2.1.3
   ATP [cytosol] + CoA [cytosol] + H+ [extracellular space] + Myristic acid [extracellular space] -> PPi [cytosol] + 2 H+ [cytosol] + AMP [cytosol] + Myristoyl-CoA [cytosol]
   Genes: OCPOBL_06055 or OCPOBL_27065

34. fatty-acid-CoA ligase (tetradecenoate transport via vectoral Co-A coupling), EC 6.2.1.2, 6.2.1.3
   ATP [cytosol] + CoA [cytosol] + H+ [extracellular space] + tetradecenoate [extracellular space] -> PPi [cytosol] + H+ [cytosol] + AMP [cytosol] + Tetradecenoyl-CoA [cytosol]
   Genes: OCPOBL_06055 or OCPOBL_27065

35. fatty-acid-CoA ligase (hexadecanoate transport via vectoral Co-A coupling), EC 6.2.1.2, 6.2.1.3
   ATP [cytosol] + CoA [cytosol] + H+ [extracellular space] + Palmitate [extracellular space] -> PPi [cytosol] + 2 H+ [cytosol] + AMP [cytosol] + Palmitoyl-CoA [cytosol]
   Genes: OCPOBL_06055 or OCPOBL_27065

36. fatty-acid-CoA ligase (hexadecenoate transport via vectoral Co-A coupling), EC 6.2.1.2, 6.2.1.3
   ATP [cytosol] + CoA [cytosol] + H+ [extracellular space] + hexadecenoate [extracellular space] -> PPi [cytosol] + H+ [cytosol] + AMP [cytosol] + Hexadecenoyl-CoA [cytosol]
   Genes: OCPOBL_06055 or OCPOBL_27065

37. fatty-acid-CoA ligase (octadecanoate transport via vectoral Co-A coupling), EC 6.2.1.2, 6.2.1.3
   ATP [cytosol] + CoA [cytosol] + H+ [extracellular space] + ocdca [extracellular space] -> PPi [cytosol] + 2 H+ [cytosol] + AMP [cytosol] + strcoa [cytosol]
   Genes: OCPOBL_06055 or OCPOBL_27065

38. fatty-acid-CoA ligase (octadecenoate transport via vectoral Co-A coupling), EC 6.2.1.2, 6.2.1.3
   ATP [cytosol] + CoA [cytosol] + H+ [extracellular space] + octadecenoate [extracellular space] -> PPi [cytosol] + H+ [cytosol] + AMP [cytosol] + Octadecenoyl-CoA [cytosol]
   Genes: OCPOBL_06055 or OCPOBL_27065

39. fatty-acid-CoA ligase (hexanoate transport via vectoral Co-A coupling), EC 6.2.1.2, 6.2.1.3
   ATP [cytosol] + CoA [cytosol] + H+ [extracellular space] + Hexanoate [extracellular space] -> PPi [cytosol] + 2 H+ [cytosol] + AMP [cytosol] + Hexanoyl-CoA [cytosol]
   Genes: OCPOBL_06055 or OCPOBL_27065

40. fatty-acid-CoA ligase (octanoate transport via vectoral Co-A coupling), EC 6.2.1.2, 6.2.1.3
   ATP [cytosol] + CoA [cytosol] + H+ [extracellular space] + octanoate [extracellular space] -> PPi [cytosol] + 2 H+ [cytosol] + AMP [cytosol] + Octanoyl-CoA [cytosol]
   Genes: OCPOBL_06055 or OCPOBL_27065

41. fatty-acid--CoA ligase (octadecynoate), EC 6.2.1.2, 6.2.1.3
   ATP + CoA + octadecynoate -> PPi + AMP + Octadecynoyl-CoA  (cytosol)
   Genes: OCPOBL_06055 or OCPOBL_27065

42. acyl-coenzyme A ligase, EC 6.2.1.2, 6.2.1.3
   ATP + CoA + ocdca -> PPi + H+ + AMP + strcoa  (cytosol)
   Genes: OCPOBL_06055 or OCPOBL_27065

43. acyl-coenzyme A ligase, EC 6.2.1.2, 6.2.1.3
   ATP + CoA + ddca -> PPi + H+ + AMP + Lauroyl-CoA  (cytosol)
   Genes: OCPOBL_06055 or OCPOBL_27065

44. fatty-acid--CoA ligase (decanoate), peroxisomal, EC 6.2.1.2, 6.2.1.3
   ATP + CoA + Decanoate -> PPi + H+ + AMP + Decanoyl-CoA  (cytosol)
   Genes: OCPOBL_06055 or OCPOBL_27065

45. 1-octanal dehydrogenase (NAD+), EC 1.2.1.3, 1.1.1.70
   H2O + NAD + octanal <-> 2 H+ + NADH + octanoate  (cytosol)
   Genes: OCPOBL_10960 or OCPOBL_13455

46. octanoyl-CoA ligase, EC 6.2.1.2, 6.2.1.3
   ATP + CoA + octanoate -> PPi + H+ + AMP + Octanoyl-CoA  (cytosol)
   Genes: OCPOBL_06055 or OCPOBL_27065

47. fatty aldehyde dehydrogenase, EC 1.2.1.3, 1.1.1.70
   H2O + NAD + 1-Octanal <-> 2 H+ + NADH + octanoate  (cytosol)
   Genes: OCPOBL_10960 or OCPOBL_13455

48. fatty-acid--CoA ligase (Iso-C16:1), EC 6.2.1.2, 6.2.1.3
   ATP + CoA + Fatty acid (Iso-C16:1) <-> PPi + H+ + AMP + Iso-C16:1 CoA  (cytosol)
   Genes: OCPOBL_06055 or OCPOBL_27065

49. fatty-acid--CoA ligase (anteiso-C17:1), EC 6.2.1.2, 6.2.1.3
   ATP + CoA + Fatty acid (Anteiso-C17:1) <-> PPi + H+ + AMP + Anteiso-C17:1 CoA  (cytosol)
   Genes: OCPOBL_06055 or OCPOBL_27065

50. fatty-acid--CoA ligase (Iso-C17:1), EC 6.2.1.2, 6.2.1.3
   ATP + CoA + Fatty acid (Iso-C17:1) <-> PPi + H+ + AMP + Iso-C17:1 CoA  (cytosol)
   Genes: OCPOBL_06055 or OCPOBL_27065

51. fatty-acid--CoA ligase (Iso-C14:0), EC 6.2.1.2, 6.2.1.3
   ATP + CoA + fa1 -> PPi + AMP + Iso-C14:0 CoA  (cytosol)
   Genes: OCPOBL_06055 or OCPOBL_27065

52. fatty-acid--CoA ligase (anteiso-C15:0), EC 6.2.1.2, 6.2.1.3
   ATP + CoA + fa4 -> PPi + AMP + Anteiso-C15:0 CoA  (cytosol)
   Genes: OCPOBL_06055 or OCPOBL_27065

53. fatty-acid--CoA ligase (Iso-C15:0), EC 6.2.1.2, 6.2.1.3
   ATP + CoA + fa3 -> PPi + AMP + Iso-C15:0 CoA  (cytosol)
   Genes: OCPOBL_06055 or OCPOBL_27065

54. fatty-acid--CoA ligase (Iso-C16:0), EC 6.2.1.2, 6.2.1.3
   ATP + CoA + fa6 -> PPi + AMP + Iso-C16:0 CoA  (cytosol)
   Genes: OCPOBL_06055 or OCPOBL_27065

55. fatty-acid--CoA ligase (Iso-C17:0), EC 6.2.1.2, 6.2.1.3
   ATP + CoA + fa11 -> PPi + AMP + Iso-C17:0 CoA  (cytosol)
   Genes: OCPOBL_06055 or OCPOBL_27065

56. acyl coa transferase (c18:1(c9)), EC 6.2.1.2, 6.2.1.3
   ATP + CoA + Oleate -> PPi + H+ + AMP + cis-octadec-9-enoyl-coa  (cytosol)
   Genes: OCPOBL_06055 or OCPOBL_27065

57. 3-Butyn-1-al:NAD+ oxidoreductase, EC 1.2.1.3, 1.1.1.70
   H2O + NAD + 3-Butyn-1-al <-> 2 H+ + NADH + 3-Butynoate  (cytosol)
   Genes: OCPOBL_10960 or OCPOBL_13455

Subsystem: fatty acid alpha-oxidation II